Pathway: Microbial metabolism in diverse environments - Bacteroides ovatus
KEGG pathway boa01120
Organism: Bacteroides ovatus (Prokaryotes > Bacteria > Bacteroidota > Bacteroides)
The steps and any description are KEGG's general ones. This genome's genes are matched to them by orthology.
Class: Pathway map

[Pentose phosphate pathway (Pentose phosphate cycle) (module M00004, complete in this genome)]
Step 1: beta-D-Glucose 6-phosphate <=> D-Glucono-1,5-lactone 6-phosphate. beta-D-Glucose 6-phosphate + NADP+ <=> D-Glucono-1,5-lactone 6-phosphate + NADPH + H+ (R02736, EC 1.1.1.363, 1.1.1.49). Catalysed by glucose-6-phosphate 1-dehydrogenase: zwf (Bovatus_00357). Alternatively: beta-D-Glucose 6-phosphate + NAD+ <=> D-Glucono-1,5-lactone 6-phosphate + NADH + H+ (R10907, EC 1.1.1.363). Catalysed by glucose-6-phosphate 1-dehydrogenase: zwf.
Step 2: D-Glucono-1,5-lactone 6-phosphate <=> 6-Phospho-D-gluconate. D-Glucono-1,5-lactone 6-phosphate + H2O <=> 6-Phospho-D-gluconate (R02035, EC 3.1.1.31). Catalysed by 6-phosphogluconolactonase: pgl_1 (Bovatus_00358); 6-phosphogluconolactonase: pgl_8 (Bovatus_04645).
Step 3: 6-Phospho-D-gluconate <=> D-Ribulose 5-phosphate. 6-Phospho-D-gluconate + NADP+ <=> D-Ribulose 5-phosphate + CO2 + NADPH + H+ (R01528, EC 1.1.1.44). Catalysed by 6-phosphogluconate dehydrogenase: gnd (Bovatus_00356). Alternatively: 6-Phospho-D-gluconate + NAD+ <=> D-Ribulose 5-phosphate + CO2 + NADH + H+ (R10221, EC 1.1.1.343). Catalysed by 6-phosphogluconate dehydrogenase: gnd.
Step 4: D-Ribulose 5-phosphate <=> D-Xylulose 5-phosphate (R01529, EC 5.1.3.1). Catalysed by ribulose-phosphate 3-epimerase: rpe (Bovatus_04090).
Step 5: From the product of step 3: D-Ribulose 5-phosphate <=> D-Ribose 5-phosphate. D-Ribose 5-phosphate <=> D-Ribulose 5-phosphate (R01056, EC 5.3.1.6). Catalysed by ribose 5-phosphate isomerase A: rpiA (Bovatus_02059); ribose 5-phosphate isomerase B: rpiB (Bovatus_00203).
Step 6: D-Ribose 5-phosphate + D-Xylulose 5-phosphate <=> Sedoheptulose 7-phosphate + D-Glyceraldehyde 3-phosphate. Sedoheptulose 7-phosphate + D-Glyceraldehyde 3-phosphate <=> D-Ribose 5-phosphate + D-Xylulose 5-phosphate (R01641, EC 2.2.1.1). Catalysed by transketolase: tkt (Bovatus_00204).
Step 7: Sedoheptulose 7-phosphate + D-Glyceraldehyde 3-phosphate <=> D-Erythrose 4-phosphate + D-Fructose 6-phosphate (R08575, EC 2.2.1.2). Catalysed by transaldolase: tal (Bovatus_01712).
Step 8: D-Erythrose 4-phosphate + D-Xylulose 5-phosphate <=> D-Fructose 6-phosphate + D-Glyceraldehyde 3-phosphate. D-Fructose 6-phosphate + D-Glyceraldehyde 3-phosphate <=> D-Erythrose 4-phosphate + D-Xylulose 5-phosphate (R01067, EC 2.2.1.1). Catalysed by transketolase: tkt.
Step 9: D-Fructose 6-phosphate <=> alpha-D-Glucose 6-phosphate. alpha-D-Glucose 6-phosphate <=> D-Fructose 6-phosphate (R13199, EC 5.3.1.9). Catalysed by glucose-6-phosphate isomerase: pgi (Bovatus_02188).
Step 10: alpha-D-Glucose 6-phosphate <=> beta-D-Glucose 6-phosphate (R02739, EC 5.3.1.9). Catalysed by glucose-6-phosphate isomerase: pgi.

[Galacturonate degradation, bacteria, galacturonate => pyruvate + glyceraldehyde-3P (module M00631, complete in this genome)]
Step 1: D-Galacturonate <=> D-Tagaturonate (R01983, EC 5.3.1.12). Catalysed by glucuronate isomerase: uxaC (Bovatus_00805).
Step 2: D-Tagaturonate <=> D-Altronate. D-Altronate + NAD+ <=> D-Tagaturonate + NADH + H+ (R02555, EC 1.1.1.58). Catalysed by tagaturonate reductase: uxaB (Bovatus_00803).
Step 3: D-Altronate <=> 2-Dehydro-3-deoxy-D-gluconate. D-Altronate <=> 2-Dehydro-3-deoxy-D-gluconate + H2O (R01540, EC 4.2.1.7). Catalysed by altronate hydrolase: uxaA (Bovatus_01264).
Step 4: 2-Dehydro-3-deoxy-D-gluconate <=> 2-Dehydro-3-deoxy-6-phospho-D-gluconate. ATP + 2-Dehydro-3-deoxy-D-gluconate <=> ADP + 2-Dehydro-3-deoxy-6-phospho-D-gluconate (R01541, EC 2.7.1.45). Catalysed by 2-dehydro-3-deoxygluconokinase: kdgK (Bovatus_01262).
Step 5: 2-Dehydro-3-deoxy-6-phospho-D-gluconate <=> Pyruvate + D-Glyceraldehyde 3-phosphate. 2-Dehydro-3-deoxy-6-phospho-D-gluconate <=> D-Glyceraldehyde 3-phosphate + Pyruvate (R05605, EC 4.1.2.14). Catalysed by 2-dehydro-3-deoxyphosphogluconate aldolase / (4S)-4-hydroxy-2-oxoglutarate aldolase: kdgA (Bovatus_01261).

[Phosphate acetyltransferase-acetate kinase pathway, acetyl-CoA => acetate (module M00579, complete in this genome)]
Step 1: Acetyl-CoA <=> Acetyl phosphate. Acetyl-CoA + Orthophosphate <=> CoA + Acetyl phosphate (R00230, EC 2.3.1.8). Catalysed by phosphate acetyltransferase: pta_2 (Bovatus_03789).
Step 2: Acetyl phosphate <=> Acetate. ATP + Acetate <=> ADP + Acetyl phosphate (R00315, EC 2.7.2.1). Catalysed by acetate kinase: ackA (Bovatus_03790).

[CAM (Crassulacean acid metabolism), light (module M00169, complete in this genome)]
Step 1: (S)-Malate <=> Pyruvate + CO2. (S)-Malate + NADP+ <=> Pyruvate + CO2 + NADPH + H+ (R00216, EC 1.1.1.40). Catalysed by malate dehydrogenase (oxaloacetate-decarboxylating)(NADP+): maeB (Bovatus_02022).
Step 2: Pyruvate <=> Phosphoenolpyruvate. ATP + Pyruvate + Orthophosphate <=> AMP + Phosphoenolpyruvate + Diphosphate (R00206, EC 2.7.9.1). Catalysed by pyruvate, orthophosphate dikinase: ppdK (Bovatus_01065).

[Reductive citrate cycle (Arnon-Buchanan cycle) (module M00173, partly present)]
Step 1: Acetyl-CoA <=> Pyruvate. 2 Reduced ferredoxin + Acetyl-CoA + CO2 + 2 H+ <=> 2 Oxidized ferredoxin + Pyruvate + CoA (R01196, EC 1.2.7.1, 1.2.7.11). Catalysed by 2-oxoglutarate/2-oxoacid ferredoxin oxidoreductase subunit alpha: korA_1 (Bovatus_00180), korA_2 (Bovatus_02921); 2-oxoglutarate/2-oxoacid ferredoxin oxidoreductase subunit beta: korB_1 (Bovatus_00178), korB_2 (Bovatus_02922); pyruvate-ferredoxin/flavodoxin oxidoreductase: nifJ (Bovatus_01815). Alternatively: Pyruvate + CoA + Oxidized flavodoxin <=> Acetyl-CoA + CO2 + Reduced flavodoxin (R10866, EC 1.2.8.1). Catalysed by pyruvate-ferredoxin/flavodoxin oxidoreductase: nifJ.
Step 2: Pyruvate <=> Phosphoenolpyruvate. Reaction R00206 (ppdK), as in step 2 of module M00169.
Step 3: Phosphoenolpyruvate <=> Oxaloacetate. Reaction R00345. No gene is listed for this step.
Alternative to steps 2-3: Pyruvate <=> Oxaloacetate. ATP + Pyruvate + HCO3- <=> ADP + Orthophosphate + Oxaloacetate (R00344, EC 6.4.1.1). Catalysed by pyruvate carboxylase subunit B: cfiA (Bovatus_01783), Bovatus_03103.
Step 4: Oxaloacetate <=> (S)-Malate. (S)-Malate + NAD+ <=> Oxaloacetate + NADH + H+ (R00342, EC 1.1.1.37). Catalysed by malate dehydrogenase: mdh_1 (Bovatus_02656), mdh_2 (Bovatus_04024).
Step 5: (S)-Malate <=> Fumarate. (S)-Malate <=> Fumarate + H2O (R01082, EC 4.2.1.2). Catalysed by fumarate hydratase, class I: fumB (Bovatus_02322).
Step 6: Fumarate <=> Succinate. Quinone + Succinate <=> Hydroquinone + Fumarate (R02164, EC 1.3.5.1). Catalysed by succinate dehydrogenase flavoprotein subunit: frdA (Bovatus_03087); succinate dehydrogenase iron-sulfur subunit: frdB (Bovatus_03088); succinate dehydrogenase cytochrome b subunit: Bovatus_03086.
Step 7: Succinate <=> Succinyl-CoA. ATP + Succinate + CoA <=> ADP + Orthophosphate + Succinyl-CoA (R00405, EC 6.2.1.5). Catalysed by succinyl-CoA synthetase alpha subunit: sucD (Bovatus_00833); succinyl-CoA synthetase beta subunit: sucC (Bovatus_00832).
Step 8: Succinyl-CoA <=> 2-Oxoglutarate. 2 Reduced ferredoxin + Succinyl-CoA + CO2 + 2 H+ <=> 2 Oxidized ferredoxin + 2-Oxoglutarate + CoA (R01197, EC 1.2.7.11, 1.2.7.3). Catalysed by 2-oxoglutarate/2-oxoacid ferredoxin oxidoreductase subunit alpha: korA_1, korA_2; 2-oxoglutarate/2-oxoacid ferredoxin oxidoreductase subunit beta: korB_1, korB_2; 2-oxoglutarate ferredoxin oxidoreductase subunit delta: boxA (Bovatus_00181); 2-oxoglutarate ferredoxin oxidoreductase subunit gamma: porC (Bovatus_00177).
Step 9: 2-Oxoglutarate <=> Isocitrate. Isocitrate + NADP+ <=> 2-Oxoglutarate + CO2 + NADPH + H+ (R00267, EC 1.1.1.42). Catalysed by isocitrate dehydrogenase: icd (Bovatus_02115).
Step 10: Isocitrate <=> cis-Aconitate. Isocitrate <=> cis-Aconitate + H2O (R01900, EC 4.2.1.3). Catalysed by aconitate hydratase: acoA (Bovatus_02116).
Step 11: cis-Aconitate <=> Citrate. Citrate <=> cis-Aconitate + H2O (R01325, EC 4.2.1.3). Catalysed by aconitate hydratase: acoA.
Step 12: Citrate <=> (3S)-Citryl-CoA. Reaction R01322. No gene is listed for this step.
Step 13: (3S)-Citryl-CoA <=> Oxaloacetate + Acetyl-CoA. Reaction R00354. No gene is listed for this step.

[Reductive pentose phosphate cycle (Calvin cycle) (module M00165, partly present)]
Step 1: CO2 + D-Ribulose 1,5-bisphosphate <=> 3-Phospho-D-glycerate. Reaction R00024. No gene is listed for this step.
Step 2: 3-Phospho-D-glycerate <=> 3-Phospho-D-glyceroyl phosphate. ATP + 3-Phospho-D-glycerate <=> ADP + 3-Phospho-D-glyceroyl phosphate (R01512, EC 2.7.2.3). Catalysed by phosphoglycerate kinase: pgk (Bovatus_01752).
Step 3: 3-Phospho-D-glyceroyl phosphate <=> D-Glyceraldehyde 3-phosphate. D-Glyceraldehyde 3-phosphate + Orthophosphate + NAD+ <=> 3-Phospho-D-glyceroyl phosphate + NADH + H+ (R01061, EC 1.2.1.12). Catalysed by glyceraldehyde 3-phosphate dehydrogenase (phosphorylating): gapA (Bovatus_04530).
Step 4: D-Glyceraldehyde 3-phosphate <=> Glycerone phosphate (R01015, EC 5.3.1.1). Catalysed by triosephosphate isomerase (TIM): tpiA (Bovatus_04046).
Step 5: D-Glyceraldehyde 3-phosphate + Glycerone phosphate <=> D-Fructose 1,6-bisphosphate. D-Fructose 1,6-bisphosphate <=> Glycerone phosphate + D-Glyceraldehyde 3-phosphate (R01068, EC 4.1.2.13). Catalysed by fructose-bisphosphate aldolase, class II: fda (Bovatus_01772); fructose-bisphosphate aldolase, class I: fbaB (Bovatus_01713).
Step 6: D-Fructose 1,6-bisphosphate <=> D-Fructose 6-phosphate. D-Fructose 1,6-bisphosphate + H2O <=> D-Fructose 6-phosphate + Orthophosphate (R00762, EC 3.1.3.11). Catalysed by fructose-1,6-bisphosphatase III: fbp (Bovatus_00349).
Step 7: D-Fructose 6-phosphate + D-Glyceraldehyde 3-phosphate <=> D-Erythrose 4-phosphate + D-Xylulose 5-phosphate. Reaction R01067 (tkt), as in step 8 of module M00004.
Step 8: D-Erythrose 4-phosphate + Glycerone phosphate <=> Sedoheptulose 1,7-bisphosphate. Sedoheptulose 1,7-bisphosphate <=> Glycerone phosphate + D-Erythrose 4-phosphate (R01829, EC 4.1.2.13). Catalysed by fructose-bisphosphate aldolase, class II: fda; fructose-bisphosphate aldolase, class I: fbaB.
Step 9: From the product of step 7: D-Erythrose 4-phosphate + D-Fructose 6-phosphate <=> Sedoheptulose 7-phosphate + D-Glyceraldehyde 3-phosphate. Reaction R08575 (tal), as in step 7 of module M00004.
Step 10: From the product of step 8: Sedoheptulose 1,7-bisphosphate <=> Sedoheptulose 7-phosphate. Reaction R01845. No gene is listed for this step.
Step 11: Sedoheptulose 7-phosphate + D-Glyceraldehyde 3-phosphate <=> D-Ribose 5-phosphate + D-Xylulose 5-phosphate. Reaction R01641 (tkt), as in step 6 of module M00004.
Step 12: D-Ribose 5-phosphate <=> D-Ribulose 5-phosphate. Reaction R01056 (rpiA, rpiB), as in step 5 of module M00004.
Step 13: From the product of step 11: D-Xylulose 5-phosphate <=> D-Ribulose 5-phosphate. Reaction R01529 (rpe), as in step 4 of module M00004.
Step 14: D-Ribulose 5-phosphate <=> D-Ribulose 1,5-bisphosphate. Reaction R01523. No gene is listed for this step.

[Further reactions]
Acetyl-CoA <=> Malonyl-CoA. ATP + Acetyl-CoA + HCO3- <=> ADP + Orthophosphate + Malonyl-CoA (R00742, EC 6.4.1.2). Catalysed by acetyl-CoA carboxylase, biotin carboxylase subunit: cfiB_1 (Bovatus_01493), cfiB_2 (Bovatus_01938).
Propanoyl-CoA <=> (S)-Methylmalonyl-CoA. ATP + Propanoyl-CoA + HCO3- <=> ADP + Orthophosphate + (S)-Methylmalonyl-CoA (R01859, EC 6.4.1.3). Catalysed by propionyl-CoA carboxylase beta subunit: accD5_1 (Bovatus_01494), accD5_3 (Bovatus_01940).
(S)-Methylmalonyl-CoA <=> (R)-Methylmalonyl-CoA. (R)-Methylmalonyl-CoA <=> (S)-Methylmalonyl-CoA (R02765, EC 5.1.99.1). Catalysed by methylmalonyl-CoA/ethylmalonyl-CoA epimerase: Bovatus_01767.
(R)-Methylmalonyl-CoA <=> Succinyl-CoA (R00833, EC 5.4.99.2). Catalysed by methylmalonyl-CoA mutase: mutB (Bovatus_02142), mutA (Bovatus_02143).
(2S)-Ethylmalonyl-CoA <=> (2R)-Ethylmalonyl-CoA (R09979, EC 5.1.99.1). Catalysed by methylmalonyl-CoA/ethylmalonyl-CoA epimerase: Bovatus_01767.
Oxaloacetate + Acetyl-CoA <=> Citrate. Citrate + CoA <=> Acetyl-CoA + H2O + Oxaloacetate (R00351, EC 2.3.3.1, 2.3.3.5). Catalysed by citrate synthase: gltA (Bovatus_02114).
Isocitrate <=> Oxalosuccinate. Isocitrate + NADP+ <=> Oxalosuccinate + NADPH + H+ (R01899, EC 1.1.1.42). Catalysed by isocitrate dehydrogenase: icd.
Oxalosuccinate <=> 2-Oxoglutarate. Oxalosuccinate <=> 2-Oxoglutarate + CO2 (R00268, EC 1.1.1.42). Catalysed by isocitrate dehydrogenase: icd.
2-Oxoglutarate <=> L-Glutamate. L-Glutamate + NADP+ + H2O <=> 2-Oxoglutarate + Ammonia + NADPH + H+ (R00248, EC 1.4.1.13, 1.4.1.4). Catalysed by glutamate dehydrogenase (NADP+): gdhA (Bovatus_02025), gdhB (Bovatus_02046); glutamate synthase (NADPH) large chain: gltB_1 (Bovatus_01195); glutamate synthase (NADPH) small chain: gltB_2 (Bovatus_01196), gltD (Bovatus_04543).
Glycine <=> L-Serine. 5,10-Methylenetetrahydrofolate + Glycine + H2O <=> Tetrahydrofolate + L-Serine (R00945, EC 2.1.2.1). Catalysed by glycine hydroxymethyltransferase: glyA (Bovatus_00908).
Hydroxypyruvate <=> D-Glycerate. D-Glycerate + NAD+ <=> Hydroxypyruvate + NADH + H+ (R01388, EC 1.1.1.29). Catalysed by glycerate dehydrogenase: hprA (Bovatus_00457).
D-Glycerate <=> 2-Phospho-D-glycerate. D-Glycerate + ATP <=> 2-Phospho-D-glycerate + ADP (R08572, EC 2.7.1.165). Catalysed by glycerate 2-kinase: garK (Bovatus_02879).
2-Phospho-D-glycerate <=> Phosphoenolpyruvate. 2-Phospho-D-glycerate <=> Phosphoenolpyruvate + H2O (R00658, EC 4.2.1.11). Catalysed by enolase 1/2/3: eno (Bovatus_04767).
Phenylacetic acid <=> Phenylacetyl-CoA. ATP + Phenylacetic acid + CoA <=> AMP + Diphosphate + Phenylacetyl-CoA (R02539, EC 6.2.1.30). Catalysed by phenylacetate-CoA ligase: Bovatus_01155, Bovatus_04063.
Coenzyme M 7-mercaptoheptanoylthreonine-phosphate heterodisulfide <=> Coenzyme B + Coenzyme M. Coenzyme B + Coenzyme M + 2 Oxidized ferredoxin <=> Coenzyme M 7-mercaptoheptanoylthreonine-phosphate heterodisulfide + 2 Reduced ferredoxin + 2 H+ (R11931, EC 1.8.7.3). Catalysed by heterodisulfide reductase subunit A2: Bovatus_04658; heterodisulfide reductase subunit B2: Bovatus_04657; heterodisulfide reductase subunit C2: Bovatus_04656.
Coenzyme M 7-mercaptoheptanoylthreonine-phosphate heterodisulfide <=> Coenzyme B + Coenzyme M. Coenzyme B + Coenzyme M + 2 Coenzyme F420 + 2 Reduced ferredoxin + 2 H+ <=> Coenzyme M 7-mercaptoheptanoylthreonine-phosphate heterodisulfide + 2 Reduced coenzyme F420 + 2 Oxidized ferredoxin (R11928, EC 1.8.98.4). Catalysed by heterodisulfide reductase subunit A2: Bovatus_04658; heterodisulfide reductase subunit B2: Bovatus_04657; heterodisulfide reductase subunit C2: Bovatus_04656.
Coenzyme M 7-mercaptoheptanoylthreonine-phosphate heterodisulfide <=> Coenzyme B + Coenzyme M. Coenzyme B + Coenzyme M + 2 Reduced ferredoxin + 2 H+ <=> Coenzyme M 7-mercaptoheptanoylthreonine-phosphate heterodisulfide + 2 Oxidized ferredoxin + 2 Hydrogen (R11943, EC 1.8.98.5). Catalysed by heterodisulfide reductase subunit A2: Bovatus_04658; heterodisulfide reductase subunit B2: Bovatus_04657; heterodisulfide reductase subunit C2: Bovatus_04656; F420-non-reducing hydrogenase iron-sulfur subunit: Bovatus_04659.
Coenzyme M 7-mercaptoheptanoylthreonine-phosphate heterodisulfide <=> Coenzyme B + Coenzyme M. Coenzyme B + Coenzyme M + 2 Reduced ferredoxin + 2 CO2 + 2 H+ <=> Coenzyme M 7-mercaptoheptanoylthreonine-phosphate heterodisulfide + 2 Oxidized ferredoxin + 2 Formate (R11944, EC 1.8.98.6). Catalysed by heterodisulfide reductase subunit A2: Bovatus_04658; heterodisulfide reductase subunit B2: Bovatus_04657; heterodisulfide reductase subunit C2: Bovatus_04656; F420-non-reducing hydrogenase iron-sulfur subunit: Bovatus_04659.
Acetate <=> Acetyl-CoA. ATP + Acetate + CoA <=> AMP + Diphosphate + Acetyl-CoA (R00235, EC 6.2.1.1). Catalysed by acetyl-CoA synthetase: acsA (Bovatus_03870).
Formate + Tetrahydrofolate <=> 10-Formyltetrahydrofolate. Tetrahydrofolate + Formate + ATP <=> ADP + Orthophosphate + 10-Formyltetrahydrofolate (R00943, EC 6.3.4.3). Catalysed by formate--tetrahydrofolate ligase: fhs (Bovatus_00909).
10-Formyltetrahydrofolate <=> 5,10-Methenyltetrahydrofolate. 5,10-Methenyltetrahydrofolate + H2O <=> 10-Formyltetrahydrofolate + H+ (R01655, EC 3.5.4.9). Catalysed by methylenetetrahydrofolate dehydrogenase (NADP+) / methenyltetrahydrofolate cyclohydrolase: folD (Bovatus_01685).
5,10-Methenyltetrahydrofolate <=> 5,10-Methylenetetrahydrofolate. 5,10-Methylenetetrahydrofolate + NADP+ <=> 5,10-Methenyltetrahydrofolate + NADPH (R01220, EC 1.5.1.5). Catalysed by methylenetetrahydrofolate dehydrogenase (NADP+) / methenyltetrahydrofolate cyclohydrolase: folD.
5,10-Methylenetetrahydrofolate <=> 5-Methyltetrahydrofolate. 5-Methyltetrahydrofolate + NAD+ <=> 5,10-Methylenetetrahydrofolate + NADH + H+ (R07168, EC 1.5.1.54). Catalysed by methylenetetrahydrofolate reductase (NADH): metF (Bovatus_03947).
(2R)-3-Sulfolactate <=> 3-Sulfopyruvate. (2R)-3-Sulfolactate + NAD+ <=> 3-Sulfopyruvate + NADH + H+ (R07136, EC 1.1.1.37). Catalysed by malate dehydrogenase: mdh_1, mdh_2.
L-Aspartate <=> 4-Phospho-L-aspartate. ATP + L-Aspartate <=> ADP + 4-Phospho-L-aspartate (R00480, EC 2.7.2.4). Catalysed by aspartate kinase: lysC_1 (Bovatus_01409), lysC_2 (Bovatus_02631); bifunctional aspartokinase / homoserine dehydrogenase 1: thrA (Bovatus_02380).
4-Phospho-L-aspartate <=> L-Aspartate 4-semialdehyde. L-Aspartate 4-semialdehyde + Orthophosphate + NADP+ <=> 4-Phospho-L-aspartate + NADPH + H+ (R02291, EC 1.2.1.11). Catalysed by aspartate-semialdehyde dehydrogenase: asd (Bovatus_03762).
L-Ribulose 5-phosphate <=> D-Xylulose 5-phosphate (R05850, EC 5.1.3.4). Catalysed by L-ribulose-5-phosphate 4-epimerase: ulaF (Bovatus_00209).
D-Fructose 6-phosphate <=> D-Fructose 1,6-bisphosphate. ATP + D-Fructose 6-phosphate <=> ADP + D-Fructose 1,6-bisphosphate (R00756, EC 2.7.1.11). Catalysed by 6-phosphofructokinase 1: pfkA_2 (Bovatus_02100); ATP-dependent phosphofructokinase / diphosphate-dependent phosphofructokinase: pfkA_3 (Bovatus_03488).
Oxaloacetate <=> Phosphoenolpyruvate. ATP + Oxaloacetate <=> ADP + Phosphoenolpyruvate + CO2 (R00341, EC 4.1.1.49). Catalysed by phosphoenolpyruvate carboxykinase (ATP): pckA (Bovatus_02855).
Sulfate <=> Adenylyl sulfate. ATP + Sulfate <=> Diphosphate + Adenylyl sulfate (R00529, EC 2.7.7.4). Catalysed by sulfate adenylyltransferase subunit 1: cysN (Bovatus_00263); sulfate adenylyltransferase subunit 2: cysD (Bovatus_00262).
Adenylyl sulfate <=> 3'-Phosphoadenylyl sulfate. ATP + Adenylyl sulfate <=> ADP + 3'-Phosphoadenylyl sulfate (R00509, EC 2.7.1.25). Catalysed by adenylylsulfate kinase: cysC (Bovatus_00261).
Nitrite <=> Ammonia. Ammonia + 2 H2O + 6 Ferricytochrome c <=> Nitrite + 6 Ferrocytochrome c + 6 H+ (R05712, EC 1.7.2.2). Catalysed by nitrite reductase (cytochrome c-552): nrfA (Bovatus_01454); cytochrome c nitrite reductase small subunit: nrfH (Bovatus_01455).
(Z)-But-2-ene-1,2,3-tricarboxylate <=> (2S,3R)-3-Hydroxybutane-1,2,3-tricarboxylate. (2S,3R)-3-Hydroxybutane-1,2,3-tricarboxylate <=> (Z)-But-2-ene-1,2,3-tricarboxylate + H2O (R04425, EC 4.2.1.99). Catalysed by aconitate hydratase A / 2-methylisocitrate dehydratase: acoA.
Acetate <=> Acetyl-CoA. ATP + Acetate + CoA <=> ADP + Acetyl-CoA + Orthophosphate (R00229, EC 6.2.1.13). Catalysed by acetate---CoA ligase (ADP-forming): Bovatus_03016.
Ethylene glycol <=> Glycolaldehyde. Ethylene glycol + NAD+ <=> Glycolaldehyde + NADH + H+ (R01781, EC 1.1.1.77). Catalysed by lactaldehyde reductase: fucO (Bovatus_03889).
Glycolate <=> Glyoxylate. Glycolate + NAD+ <=> Glyoxylate + NADH + H+ (R00717, EC 1.1.1.29). Catalysed by glycerate dehydrogenase: hprA.
Pyruvate <=> Phosphoenolpyruvate. ATP + Pyruvate <=> ADP + Phosphoenolpyruvate (R00200, EC 2.7.1.40). Catalysed by pyruvate kinase: pyk (Bovatus_02953).
Phosphonoacetaldehyde <=> Acetaldehyde. Phosphonoacetaldehyde + H2O <=> Acetaldehyde + Orthophosphate (R00747, EC 3.11.1.1). Catalysed by phosphonoacetaldehyde hydrolase: phnX (Bovatus_01971).
Pyruvate <=> Acetyl-CoA. Pyruvate + CoA + NAD+ <=> Acetyl-CoA + CO2 + NADH + H+ (R00209, EC 1.2.1.104). Catalysed by dihydrolipoyl dehydrogenase: lpd (Bovatus_00154), Bovatus_03272.
Pyruvate <=> Acetyl-CoA. Acetyl-CoA + Formate <=> CoA + Pyruvate (R00212, EC 2.3.1.54). Catalysed by formate C-acetyltransferase: pflB (Bovatus_04977).
L-Glutamate <=> L-Glutamine. 2 L-Glutamate + NADP+ <=> L-Glutamine + 2-Oxoglutarate + NADPH + H+ (R00114, EC 1.4.1.13). Catalysed by glutamate synthase (NADPH) large chain: gltB_1; glutamate synthase (NADPH) small chain: gltB_2, gltD.
2-Oxoglutarate <=> Succinyl-CoA. 2-Oxoglutarate + CoA + NAD+ <=> Succinyl-CoA + CO2 + NADH + H+ (R08549, EC 1.2.1.105). Catalysed by dihydrolipoyl dehydrogenase: lpd, Bovatus_03272; 2-oxoglutarate dehydrogenase E2 component (dihydrolipoamide succinyltransferase): pdhC (Bovatus_00156).
L-Glutamate <=> 4-Aminobutanoate. L-Glutamate <=> 4-Aminobutanoate + CO2 (R00261, EC 4.1.1.15). Catalysed by glutamate decarboxylase: gadB (Bovatus_02705).
L-Glutamate <=> L-Glutamyl-tRNA(Glu). tRNA(Glu) + L-Glutamate + ATP <=> L-Glutamyl-tRNA(Glu) + Diphosphate + AMP (R05578, EC 6.1.1.17, 6.1.1.24). Catalysed by glutamyl-tRNA synthetase: gltX (Bovatus_02815).
3-Phospho-D-glycerate <=> 3-Phosphonooxypyruvate. 3-Phospho-D-glycerate + NAD+ <=> 3-Phosphonooxypyruvate + NADH + H+ (R01513, EC 1.1.1.95). Catalysed by D-3-phosphoglycerate dehydrogenase / 2-oxoglutarate reductase: serA (Bovatus_00511).
Glycerone phosphate <=> Methylglyoxal. Glycerone phosphate <=> Methylglyoxal + Orthophosphate (R01016, EC 4.2.3.3). Catalysed by methylglyoxal synthase: mgsA (Bovatus_02220).
D-Fructose 6-phosphate <=> D-Fructose 1,6-bisphosphate. Diphosphate + D-Fructose 6-phosphate <=> Orthophosphate + D-Fructose 1,6-bisphosphate (R00764, EC 2.7.1.90). Catalysed by diphosphate-dependent phosphofructokinase: pfkA_1 (Bovatus_00152); ATP-dependent phosphofructokinase / diphosphate-dependent phosphofructokinase: pfkA_3.
D-Ribose 5-phosphate <=> 5-Phospho-alpha-D-ribose 1-diphosphate. ATP + D-Ribose 5-phosphate <=> AMP + 5-Phospho-alpha-D-ribose 1-diphosphate (R01049, EC 2.7.6.1). Catalysed by ribose-phosphate pyrophosphokinase: prs (Bovatus_00873).
Glutaconyl-1-CoA <=> Crotonoyl-CoA. Glutaconyl-1-CoA <=> Crotonoyl-CoA + CO2 (R03028, EC 1.3.8.6, 7.2.4.5). Catalysed by carboxybiotin decarboxylase: gcdB_1 (Bovatus_01771), gcdB_2 (Bovatus_01782), madB (Bovatus_04664); glutaconyl-CoA/methylmalonyl-CoA decarboxylase subunit gamma: gcdC_2 (Bovatus_01770).
L-Serine <=> O-Acetyl-L-serine. L-Serine + Acetyl-CoA <=> O-Acetyl-L-serine + CoA (R00586, EC 2.3.1.30). Catalysed by serine O-acetyltransferase: cysE_2 (Bovatus_03346).
Hydrogen sulfide + O-Acetyl-L-serine <=> Acetate + L-Cysteine. O-Acetyl-L-serine + Hydrogen sulfide <=> L-Cysteine + Acetate (R00897, EC 2.5.1.47). Catalysed by cysteine synthase: cysK1_1 (Bovatus_01910), cysK1_2 (Bovatus_03169).
L-Serine <=> 5,10-Methylenetetrahydromethanopterin. L-Serine + 5,6,7,8-Tetrahydromethanopterin <=> 5,10-Methylenetetrahydromethanopterin + Glycine + H2O (R09099, EC 2.1.2.1). Catalysed by glycine hydroxymethyltransferase: glyA.
2-Phospho-D-glycerate <=> 3-Phospho-D-glycerate (R01518, EC 5.4.2.11, 5.4.2.12). Catalysed by 2,3-bisphosphoglycerate-dependent phosphoglycerate mutase: gpmA (Bovatus_01714); 2,3-bisphosphoglycerate-independent phosphoglycerate mutase: gpmI (Bovatus_03554); 2,3-bisphosphoglycerate-independent phosphoglycerate mutase: Bovatus_02379.
alpha-D-Glucose 6-phosphate <=> beta-D-Fructose 6-phosphate (R02740, EC 5.3.1.9). Catalysed by glucose-6-phosphate isomerase: pgi.
L-Aspartate 4-semialdehyde <=> (2S,4S)-4-Hydroxy-2,3,4,5-tetrahydrodipicolinate. L-Aspartate 4-semialdehyde + Pyruvate <=> (2S,4S)-4-Hydroxy-2,3,4,5-tetrahydrodipicolinate + H2O (R10147, EC 4.3.3.7). Catalysed by 4-hydroxy-tetrahydrodipicolinate synthase: dapA (Bovatus_00751).
Ammonia <=> L-Glutamine. ATP + L-Glutamate + Ammonia <=> ADP + Orthophosphate + L-Glutamine (R00253, EC 6.3.1.2). Catalysed by glutamine synthetase: glnA_1 (Bovatus_00841), glnA_2 (Bovatus_01205), glnA_3 (Bovatus_04582).
3'-Phosphoadenylyl sulfate <=> Adenylyl sulfate. 3'-Phosphoadenylyl sulfate + H2O <=> Adenylyl sulfate + Orthophosphate (R00508, EC 3.1.3.7). Catalysed by 3'(2'), 5'-bisphosphate nucleotidase: cysQ (Bovatus_00259); bifunctional oligoribonuclease and PAP phosphatase NrnA: nrnA (Bovatus_04092).
UDP-glucose <=> UDP-glucuronate. UDP-glucose + H2O + 2 NAD+ <=> UDP-glucuronate + 2 NADH + 2 H+ (R00286, EC 1.1.1.22). Catalysed by UDPglucose 6-dehydrogenase: tuaD_1 (Bovatus_00231), tuaD_2 (Bovatus_00799), ywqF (Bovatus_01131).
O-Phospho-L-serine <=> L-Serine. O-Phospho-L-serine + H2O <=> L-Serine + Orthophosphate (R00582, EC 3.1.3.3). Catalysed by phosphoserine phosphatase: serB (Bovatus_00796).
(R)-Lactate <=> Pyruvate. (R)-Lactate + NAD+ <=> Pyruvate + NADH + H+ (R00704, EC 1.1.1.28). Catalysed by D-lactate dehydrogenase: ldhA_1 (Bovatus_01659).
D-Fructose 1-phosphate <=> Glycerone phosphate. D-Fructose 1-phosphate <=> Glycerone phosphate + D-Glyceraldehyde (R02568, EC 4.1.2.13). Catalysed by fructose-bisphosphate aldolase, class II: fda; fructose-bisphosphate aldolase, class I: fbaB.
D-Glucose 1-phosphate <=> alpha-D-Glucose. D-Glucose 1-phosphate + H2O <=> alpha-D-Glucose + Orthophosphate (R00947, EC 3.1.3.10). Catalysed by glucose-1-phosphatase: yihX_2 (Bovatus_02683).
alpha-D-Glucose <=> beta-D-Glucose (R01602, EC 5.1.3.3). Catalysed by aldose 1-epimerase: mro_1 (Bovatus_00212), mro_2 (Bovatus_00216), mro_3 (Bovatus_03656).
beta-D-Glucose <=> beta-D-Glucose 6-phosphate. ATP + beta-D-Glucose <=> ADP + beta-D-Glucose 6-phosphate (R01600, EC 2.7.1.1, 2.7.1.2). Catalysed by hexokinase: Bovatus_02430; glucokinase: nagK (Bovatus_02170), glkA (Bovatus_02643), glcK (Bovatus_04860).
alpha-D-Glucose <=> alpha-D-Glucose 6-phosphate. ATP + alpha-D-Glucose <=> ADP + alpha-D-Glucose 6-phosphate (R01786, EC 2.7.1.1, 2.7.1.2). Catalysed by hexokinase: Bovatus_02430; glucokinase: nagK, glkA, glcK.
D-Glucose 1-phosphate <=> alpha-D-Glucose 6-phosphate (R00959, EC 5.4.2.2). Catalysed by phosphoglucomutase: pgcA (Bovatus_01634).
D-Glucuronate <=> D-Fructuronate (R01482, EC 5.3.1.12). Catalysed by glucuronate isomerase: uxaC.
Pyridoxamine <=> Pyridoxal. Pyridoxamine + H2O + Oxygen <=> Pyridoxal + Ammonia + Hydrogen peroxide (R01710, EC 1.4.3.5). Catalysed by pyridoxamine 5'-phosphate oxidase: pdxH (Bovatus_01661).
Pyridoxine <=> Pyridoxal. Pyridoxine + Oxygen <=> Pyridoxal + Hydrogen peroxide (R01711, EC 1.4.3.5). Catalysed by pyridoxamine 5'-phosphate oxidase: pdxH.
O-Phospho-L-homoserine <=> L-Threonine. O-Phospho-L-homoserine + H2O <=> L-Threonine + Orthophosphate (R01466, EC 4.2.3.1). Catalysed by threonine synthase: thrC (Bovatus_02378).
L-Threonine <=> Glycine. L-Threonine <=> Glycine + Acetaldehyde (R00751, EC 4.1.2.48). Catalysed by threonine aldolase: ltaE (Bovatus_01880).
L-Homoserine <=> L-Aspartate 4-semialdehyde. L-Homoserine + NAD+ <=> L-Aspartate 4-semialdehyde + NADH + H+ (R01773, EC 1.1.1.3). Catalysed by bifunctional aspartokinase / homoserine dehydrogenase 1: thrA.
L-Homoserine <=> L-Aspartate 4-semialdehyde. L-Homoserine + NADP+ <=> L-Aspartate 4-semialdehyde + NADPH + H+ (R01775, EC 1.1.1.3). Catalysed by bifunctional aspartokinase / homoserine dehydrogenase 1: thrA.
L-Homoserine <=> O-Succinyl-L-homoserine. Succinyl-CoA + L-Homoserine <=> CoA + O-Succinyl-L-homoserine (R01777, EC 2.3.1.46). Catalysed by homoserine O-succinyltransferase/O-acetyltransferase: metA (Bovatus_02394).
Pectin <=> Pectate. Pectin + n H2O <=> n Methanol + Pectate (R02362, EC 3.1.1.11). Catalysed by pectinesterase: pemA_1 (Bovatus_03862), pemA_2 (Bovatus_03867), pemA_3 (Bovatus_04358), rhgT_2 (Bovatus_04359), pemA_4 (Bovatus_04365).
L-Rhamnose <=> L-Rhamnulose (R02437, EC 5.3.1.14). Catalysed by L-rhamnose isomerase: rhaA (Bovatus_03886).
L-Rhamnulose <=> L-Rhamnulose 1-phosphate. ATP + L-Rhamnulose <=> ADP + L-Rhamnulose 1-phosphate (R03014, EC 2.7.1.5). Catalysed by rhamnulokinase: rhaB_1 (Bovatus_01283), rhaB_2 (Bovatus_03885).
L-Rhamnulose 1-phosphate <=> (S)-Lactaldehyde + Glycerone phosphate. L-Rhamnulose 1-phosphate <=> Glycerone phosphate + (S)-Lactaldehyde (R02263, EC 4.1.2.19). Catalysed by rhamnulose-1-phosphate aldolase: rhaD (Bovatus_03888).
LL-2,6-Diaminoheptanedioate <=> meso-2,6-Diaminoheptanedioate (R02735, EC 5.1.1.7). Catalysed by diaminopimelate epimerase: dapF (Bovatus_01200).
meso-2,6-Diaminoheptanedioate <=> L-Lysine. meso-2,6-Diaminoheptanedioate <=> L-Lysine + CO2 (R00451, EC 4.1.1.20). Catalysed by diaminopimelate decarboxylase: lysA_1 (Bovatus_01125), lysA_2 (Bovatus_01408).
L-Fucose <=> L-Fuculose (R03163, EC 5.3.1.25, 5.3.1.3). Catalysed by L-fucose/D-arabinose isomerase: fucI (Bovatus_01281).
D-Allose 6-phosphate <=> D-Allulose 6-phosphate (R09030, EC 5.3.1.6). Catalysed by ribose 5-phosphate isomerase B: rpiB.
2-Aminoethylphosphonate <=> Phosphonoacetaldehyde. 2-Aminoethylphosphonate + Pyruvate <=> Phosphonoacetaldehyde + L-Alanine (R04152, EC 2.6.1.37). Catalysed by 2-aminoethylphosphonate-pyruvate transaminase: phnW (Bovatus_01972).
O-Phospho-L-serine <=> 3-Phosphonooxypyruvate. O-Phospho-L-serine + 2-Oxoglutarate <=> 3-Phosphonooxypyruvate + L-Glutamate (R04173, EC 2.6.1.52). Catalysed by phosphoserine aminotransferase: serC (Bovatus_00510).
2,3,4,5-Tetrahydrodipicolinate <=> (2S,4S)-4-Hydroxy-2,3,4,5-tetrahydrodipicolinate. 2,3,4,5-Tetrahydrodipicolinate + NAD+ + H2O <=> (2S,4S)-4-Hydroxy-2,3,4,5-tetrahydrodipicolinate + NADH + H+ (R04198, EC 1.17.1.8). Catalysed by 4-hydroxy-tetrahydrodipicolinate reductase: dapB (Bovatus_03433).
2,3,4,5-Tetrahydrodipicolinate <=> (2S,4S)-4-Hydroxy-2,3,4,5-tetrahydrodipicolinate. 2,3,4,5-Tetrahydrodipicolinate + NADP+ + H2O <=> (2S,4S)-4-Hydroxy-2,3,4,5-tetrahydrodipicolinate + NADPH + H+ (R04199, EC 1.17.1.8). Catalysed by 4-hydroxy-tetrahydrodipicolinate reductase: dapB.
N-Succinyl-LL-2,6-diaminoheptanedioate <=> N-Succinyl-2-L-amino-6-oxoheptanedioate. N-Succinyl-LL-2,6-diaminoheptanedioate + 2-Oxoglutarate <=> N-Succinyl-2-L-amino-6-oxoheptanedioate + L-Glutamate (R04475, EC 2.6.1.17). Catalysed by acetylornithine/N-succinyldiaminopimelate aminotransferase: argD (Bovatus_03873).
D-Mannonate <=> 2-Dehydro-3-deoxy-D-gluconate. D-Mannonate <=> 2-Dehydro-3-deoxy-D-gluconate + H2O (R05606, EC 4.2.1.8). Catalysed by mannonate dehydratase: uxuA_1 (Bovatus_00006), uxuA_2 (Bovatus_01477).

[Other genes on the map]
kduI_1 (Bovatus_03315): 4-deoxy-L-threo-5-hexosulose-uronate ketol-isomerase [K01815; EC 5.3.1.17]
kduI_2 (Bovatus_04355): 4-deoxy-L-threo-5-hexosulose-uronate ketol-isomerase [K01815; EC 5.3.1.17]
Bovatus_03170: Cupin domain protein [K26933; EC 4.2.99.25]

[Modules complete in this genome]
Pentose phosphate pathway (Pentose phosphate cycle) (M00004)
Pentose phosphate pathway, oxidative phase, glucose-6P => ribulose-5P (M00006)
Pentose phosphate pathway, non-oxidative phase, fructose-6P => ribose-5P (M00007)
Galacturonate degradation, bacteria, galacturonate => pyruvate + glyceraldehyde-3P (M00631)
Phosphate acetyltransferase-acetate kinase pathway, acetyl-CoA => acetate (M00579)
CAM (Crassulacean acid metabolism), light (M00169)

[Related pathways]
Glycolysis / Gluconeogenesis; Citrate cycle (TCA cycle); Pentose phosphate pathway; Fructose and mannose metabolism; Ascorbate and aldarate metabolism; Purine metabolism; Glycine, serine and threonine metabolism; Lysine biosynthesis; Lysine degradation; Tyrosine metabolism; Phenylalanine metabolism; Phosphonate and phosphinate metabolism; Inositol phosphate metabolism; Pyruvate metabolism; Glyoxylate and dicarboxylate metabolism; Methane metabolism; Carbon fixation by Calvin cycle; Other carbon fixation pathways; Vitamin B6 metabolism; Nicotinate and nicotinamide metabolism; Nitrogen metabolism; Sulfur metabolism
